aerobic respiration I (cytochrome c) in an organism or community that the file does not name
Subsystem of GCA_000020225.1 (dienerlab/2026_strain_course), a genome-scale metabolic model of an organism or community that the file does not name. It holds 7 reactions and 1 gene.

1. fumarate reductase (rxn08527_c0), EC 1.3.5.1
   Fumarate + Menaquinol 8 => Succinate + Menaquinone 8  (cytosol)
   Genes: CP001071_1_1083

2. fumarate reductase complex (i.e. FRD, involved in anaerobic respiration, repressed in aerobic respiration) (rxn09272_c0), EC 1.3.5.1
   Succinate + Ubiquinone-8 => Fumarate + Ubiquinol-8  (cytosol)
   Genes: CP001071_1_1083

3. fumarate reductase (rxn08528_c0), EC 1.3.5.1
   Fumarate + 2-Demethylmenaquinol 8 => Succinate + 2-Demethylmenaquinone 8  (cytosol)
   Genes: CP001071_1_1083

4. Succinic dehydrogenase (rxn09417_c0), EC 1.3.5.1
   Succinate + Ubiquinone-6 => Fumarate + Ubiquinol-6  (cytosol)
   Genes: CP001071_1_1083

5. fumarate reductase (rxn10619_c0), EC 1.3.5.1
   Fumarate + Menaquinol6 => Succinate + Menaquinone6  (cytosol)
   Genes: CP001071_1_1083

6. succinate dehydrogenase (menaquinol 7:0 proton) (rxn13706_c0), EC 1.3.5.1
   Fumarate [cytosol] + mql7 [extracellular space] <=> Succinate [cytosol] + Menaquinone 7 [extracellular space]
   Genes: CP001071_1_1083

7. succinate dehydrogenase (methylmenaquinol 7: 0proton) (rxn13707_c0), EC 1.3.5.1
   Fumarate [cytosol] + methymenaquinol 7 [extracellular space] => Succinate [cytosol] + methylmenaquinone 7 [extracellular space]
   Genes: CP001071_1_1083